genome-scale metabolic model for Pseudomonas aeruginosa PAO1 (medeirosfilho1/Integration-paeruginosa): Citrate cycle
Organism: Pseudomonas aeruginosa PAO1
24 reactions and 29 genes.

1. Oxalosuccinate:NADP+ oxidoreductase (decarboxylating), EC 1.1.1.42, 4.1.1.-
   H+ + Oxalosuccinate -> CO2 + 2-Oxoglutarate  (cytosol)
   Genes: icd [PA2623] and idh [PA2624]
   Note: PROTEIN_ASSOCIATION: Icd and Idh
PROTEIN_CLASS: 1.1.1.42
SOURCE: Opt208964
DGR: -3.09
DGR_ERROR: 0.54
KEGG: R00268
METACYC: RXN-8642.c
BIGG: IDP2_2|IDP3_2
IMO1056: null
KEGG_PATHWAY: Citrate cycle (TCA cycle)
METACYC_PATHWAY: null
MODELSEED_PATHWAY: Scenario:TCA Cycle/SuccinylCoA to Oxaloacetate;Scenario:TCA Cycle/AcetylCoA and Oxaloacetate to Oxoglutarate;Scenario:TCA Cycle/Oxaloacetate to SuccinylCoA;Scenario:TCA Cycle/AcetylCoA and Oxaloacetate to SuccinylCoA;Scenario:TCA Cycle/AcetylCoA and Oxaloacetate to Oxaloacetate;Scenario:TCA Cycle/Fumarate to Oxaloacetate;Scenario:TCA Cycle/Oxaloace

2. 2-Oxogluterate dehydrogenase, EC 1.2.1.M9, 1.2.4.2, 1.8.1.4
   NAD + CoA + 2-Oxoglutarate -> NADH + CO2 + Succinyl-CoA  (cytosol)
   Genes: (sucA [PA1585] and sucB [PA1586] and lpdG [PA1587]) or (sucA [PA1585] and sucB [PA1586] and lpdV [PA2250]) or (sucA [PA1585] and sucB [PA1586] and lpd3 [PA4829])
   Note: PROTEIN_ASSOCIATION: SucA and SucB and (LpdG or LpdV or Lpd3)
PROTEIN_CLASS: 1.2.4.2|1.8.1.4|2.3.1.61
SOURCE: iMO1056
DGR: -8.14
DGR_ERROR: 1.6
KEGG: R08549
METACYC: 2OXOGLUTARATEDEH-RXN.c
BIGG: AKGD|AKGDH|TEST_AKGDH
IMO1056: AKGD
KEGG_PATHWAY: null
METACYC_PATHWAY: Energy-Metabolism|GLYCOLYSIS-TCA-GLYOX-BYPASS|GLYCOLYSIS-VARIANTS|PWY-5464|PWY-5690|TCA|TCA-GLYOX-BYPASS|TCA-VARIANTS
MODELSEED_PATHWAY: null
REFERENCES: null

3. Succinate:CoA ligase (ADP-forming), EC 6.2.1.5
   ADP + Phosphate + Succinyl-CoA -> ATP + CoA + Succinate  (cytosol)
   Genes: sucC [PA1588] and sucD [PA1589]
   Note: PROTEIN_ASSOCIATION: SucC and SucD
PROTEIN_CLASS: 6.2.1.5
SOURCE: iMO1056|Opt208964
DGR: -1.06
DGR_ERROR: 1.21
KEGG: R00405
METACYC: SUCCCOASYN-RXN.c
BIGG: SUCOAS|SUCOAS1m
IMO1056: SUCOAS
KEGG_PATHWAY: Citrate cycle (TCA cycle)|Propanoate metabolism|Carbon fixation pathways in prokaryotes
METACYC_PATHWAY: Autotrophic-CO2-Fixation|Biosynthesis|C1-COMPOUNDS|CO2-Fixation|Degradation|Energy-Metabolism|Fermentation|GLYCOLYSIS-TCA-GLYOX-BYPASS|GLYCOLYSIS-VARIANTS|P23-PWY|P42-PWY|PWY-5392|PWY-5464|PWY-5537|PWY-5538|PWY-5690|PWY-5913|PWY-6146|PWY-6728|PWY-6969|Pyruvate-Degradation|Reductive-TCA-Cycles

4. Succinate:(acceptor) oxidoreductase, EC 1.3.99.1
   Fumarate + FADH2 <-> FAD + Succinate  (cytosol)
   Genes: sdhC [PA1581] and sdhD [PA1582] and sdhA [PA1583] and sdhB [PA1584]
   Note: PROTEIN_ASSOCIATION: SdhC and SdhD and SdhA and SdhB
PROTEIN_CLASS: 1.3.99.1
SOURCE: iMO1056|Opt208964
DGR: 5.68
DGR_ERROR: 2.01
KEGG: R00408
METACYC: null
BIGG: FRD|FRDSUCD1i|SUCD1|SUCD1i
IMO1056: SUCD1
KEGG_PATHWAY: Butanoate metabolism|Carbon fixation pathways in prokaryotes
METACYC_PATHWAY: null
MODELSEED_PATHWAY: Scenario:TCA Cycle/SuccinylCoA to Oxaloacetate;Scenario:TCA Cycle/AcetylCoA and Oxaloacetate to Oxoglutarate;Scenario:Succinate dehydrogenase/FADH2 ubiquinone oxidation;Scenario:TCA Cycle/Fumarate to Oxaloacetate;Scenario:TCA Cycle/Oxaloacetate to Succinate;Scenario:TCA Cycle/Ace

5. fumarate reductase, EC 1.3.99.1
   Succinate + Menaquinone 8 <-> Fumarate + Menaquinol 8  (cytosol)
   Genes: sdhC [PA1581] and sdhD [PA1582] and sdhA [PA1583] and sdhB [PA1584]
   Note: PROTEIN_ASSOCIATION: SdhC and SdhD and SdhA and SdhB
PROTEIN_CLASS: 1.3.5.1
SOURCE: Opt208964
DGR: -162.01
DGR_ERROR: 4.26
KEGG: null
METACYC: null
BIGG: FRD2
IMO1056: null
KEGG_PATHWAY: null
METACYC_PATHWAY: null
MODELSEED_PATHWAY: null
REFERENCES: null

6. (S)-Malate hydro-lyase, EC 4.2.1.2
   H2O + Fumarate <-> L-Malate  (cytosol)
   Genes: (fumC2 [PA0854]) or (PA4333) or (fumC1 [PA4470])
   Note: PROTEIN_ASSOCIATION: FumC2 or PA4333 or FumC1
PROTEIN_CLASS: 4.2.1.2
SOURCE: iMO1056|Opt208964
DGR: 0.61
DGR_ERROR: 0.87
KEGG: R01082
METACYC: FUMHYDR-RXN.c
BIGG: FUM|FUM1_2
IMO1056: FUM
KEGG_PATHWAY: Citrate cycle (TCA cycle)|Carbon fixation pathways in prokaryotes
METACYC_PATHWAY: ANAEROBIC-RESPIRATION|ANARESP1-PWY|Amino-Acid-Degradation|Autotrophic-CO2-Fixation|Biosynthesis|C1-COMPOUNDS|CO2-Fixation|Degradation|Energy-Metabolism|FERMENTATION-PWY|Fermentation|GLUTAMATE-DEG|GLYCOLYSIS-TCA-GLYOX-BYPASS|GLYCOLYSIS-VARIANTS|P105-PWY|P108-PWY|P23-PWY|P42-PWY|PWY-5088|PWY-5392|PWY-5464|PWY-561|PWY

7. (S)-malate:NAD+ oxidoreductase, EC 1.1.1.299, 1.1.1.37
   NAD + L-Malate -> NADH + Oxaloacetate + H+  (cytosol)
   Genes: PA1252
   Note: PROTEIN_ASSOCIATION: PA1252
PROTEIN_CLASS: 1.1.1.37
SOURCE: iMO1056
DGR: 6.22
DGR_ERROR: 1.1
KEGG: R00342
METACYC: MALATE-DEH-RXN.c|RXN-10813.c.metaexp.NAD_NADH|RXN-13408.c
BIGG: MDH|MDHi2
IMO1056: MDH
KEGG_PATHWAY: Citrate cycle (TCA cycle)|Pyruvate metabolism|Glyoxylate and dicarboxylate metabolism|Methane metabolism|Carbon fixation in photosynthetic organisms|Carbon fixation pathways in prokaryotes
METACYC_PATHWAY: ANAEROBIC-RESPIRATION|ANARESP1-PWY|ASPARTATE-DEG|Amino-Acid-Degradation|Autotrophic-CO2-Fixation|Biosynthesis|C1-COMPOUNDS|CARBO-BIOSYNTHESIS|CO2-Fixation|Carbohydrates-Biosynthe

8. Pyruvate:carbon-dioxide ligase (ADP-forming), EC 6.4.1.1
   ADP + Phosphate + Oxaloacetate + H+ -> ATP + Pyruvate + H2CO3  (cytosol)
   Genes: (PA1400) or (PA5435 and PA5436)
   Note: PROTEIN_ASSOCIATION: PA1400 or (PA5435 and PA5436)
PROTEIN_CLASS: 6.4.1.1
SOURCE: iMO1056|Opt208964
DGR: -1.07
DGR_ERROR: 0.74
KEGG: R00344
METACYC: PYRUVATE-CARBOXYLASE-RXN.c
BIGG: PC|PYC1|PYC2
IMO1056: PC
KEGG_PATHWAY: Citrate cycle (TCA cycle)|Pyruvate metabolism|Carbon fixation pathways in prokaryotes
METACYC_PATHWAY: Autotrophic-CO2-Fixation|Biosynthesis|C1-COMPOUNDS|CARBO-BIOSYNTHESIS|CO2-Fixation|Carbohydrates-Biosynthesis|Degradation|Gluconeogenesis|P42-PWY|PWY-5750|PWY-6142|PWY-6146|Reductive-TCA-Cycles
MODELSEED_PATHWAY: Scenario:Pyruvate metabolism I/ anaplerotic reactions, PEP/Phos

9. Citrate oxaloacetate-lyase ((pro-3S)-CH2COO- -> acetyl-CoA), EC 2.3.3.1, 2.3.3.16, 2.3.3.3
   H2O + Acetyl-CoA + Oxaloacetate -> CoA + H+ + Citrate  (cytosol)
   Genes: gltA [PA1580]
   Note: PROTEIN_ASSOCIATION: GltA
PROTEIN_CLASS: 2.3.3.1
SOURCE: iMO1056|Opt208964
DGR: 8.93
DGR_ERROR: 1.31
KEGG: R00351
METACYC: CITRATE-RE-SYNTHASE-RXN.c|CITSYN-RXN.c
BIGG: CIT2|CS
IMO1056: CS
KEGG_PATHWAY: Citrate cycle (TCA cycle)|Glyoxylate and dicarboxylate metabolism
METACYC_PATHWAY: ANAEROBIC-RESPIRATION|ANARESP1-PWY|Amino-Acid-Biosynthesis|Biosynthesis|Carbohydrates-Biosynthesis|Energy-Metabolism|FERMENTATION-PWY|Fermentation|GLUTAMINE-SYN|GLYCOLYSIS-TCA-GLYOX-BYPASS|GLYCOLYSIS-VARIANTS|GLYOXYLATE-BYPASS|IND-AMINO-ACID-SYN|P105-PWY|PWY-5464|PWY-561|PWY-5690|PWY-5750|PWY-5913|PWY-6549|PWY-672

10. Citrate oxaloacetate-lyase ((pro-3S)-CH2COO- -->acetate), EC 4.1.3.6
   Citrate -> Acetate + Oxaloacetate  (cytosol)
   Genes: PA0883
   Note: PROTEIN_ASSOCIATION: PA0883
PROTEIN_CLASS: 4.1.3.6
SOURCE: Opt208964
DGR: 1.63
DGR_ERROR: 0.66
KEGG: R00362
METACYC: CITLY-RXN.c
BIGG: CITL|CITLr
IMO1056: null
KEGG_PATHWAY: Citrate cycle (TCA cycle)
METACYC_PATHWAY: null
MODELSEED_PATHWAY: null
REFERENCES: null

11. citrate hydro-lyase, EC 4.2.1.3, 4.2.1.4
   H2O + cis-Aconitate <-> Citrate  (cytosol)
   Genes: (PA0794) or (acnA [PA1562]) or (acnB [PA1787])
   Note: PROTEIN_ASSOCIATION: PA0794 or AcnA or AcnB
PROTEIN_CLASS: 4.2.1.3
SOURCE: Opt208964
DGR: 1.47
DGR_ERROR: 0.9
KEGG: R01325
METACYC: ACONITATEDEHYDR-RXN.c|CITRATE-DEHYDRATASE-RXN.c
BIGG: ACONTa
IMO1056: null
KEGG_PATHWAY: Citrate cycle (TCA cycle)|Glyoxylate and dicarboxylate metabolism|Carbon fixation pathways in prokaryotes
METACYC_PATHWAY: ANAEROBIC-RESPIRATION|ANARESP1-PWY|Amino-Acid-Biosynthesis|Autotrophic-CO2-Fixation|Biosynthesis|C1-COMPOUNDS|CO2-Fixation|Carbohydrates-Biosynthesis|Degradation|Energy-Metabolism|FERMENTATION-PWY|Fermentation|GLUTAMINE-SYN|GLYCOLYSIS-TCA-GLYOX-BYPASS|GLYC

12. (S)-Malate:(acceptor) oxidoreductase, EC 1.1.5.4
   FAD + L-Malate -> Oxaloacetate + FADH2  (cytosol)
   Genes: (mqoA [PA3452]) or (mqoB [PA4640])
   Note: PROTEIN_ASSOCIATION: MqoA or MqoB
PROTEIN_CLASS: 1.1.5.4
SOURCE: Opt208964
DGR: -3.1
DGR_ERROR: 1.85
KEGG: R01257
METACYC: null
BIGG: null
IMO1056: null
KEGG_PATHWAY: Pyruvate metabolism
METACYC_PATHWAY: null
MODELSEED_PATHWAY: Scenario:TCA Cycle/SuccinylCoA to Oxaloacetate;Scenario:TCA Cycle/AcetylCoA and Oxaloacetate to Oxoglutarate;Scenario:TCA Cycle/Oxaloacetate to SuccinylCoA;Scenario:TCA Cycle/AcetylCoA and Oxaloacetate to SuccinylCoA;Scenario:TCA Cycle/AcetylCoA and Oxaloacetate to Oxaloacetate;Scenario:TCA Cycle/Fumarate to Oxaloacetate;Scenario:TCA Cycle/Oxaloacetate to Succinate
REFE

13. Malate dehydrogenase (ubiquinone 8 as acceptor), EC 1.1.5.4, 1.1.99.16
   L-Malate + Ubiquinone-8 -> Oxaloacetate + Ubiquinol-8  (cytosol)
   Genes: (mqoA [PA3452]) or (mqoB [PA4640])
   Note: PROTEIN_ASSOCIATION: MqoA or MqoB
PROTEIN_CLASS: 1.1.5.4
SOURCE: Opt208964
DGR: -11.22
DGR_ERROR: 2.64
KEGG: null
METACYC: MALATE-DEHYDROGENASE-ACCEPTOR-RXN.c.metaexp.CPD-9956_UBIQUINONE-8
BIGG: MDH2
IMO1056: MDH2
KEGG_PATHWAY: null
METACYC_PATHWAY: Energy-Metabolism|GLYCOLYSIS-TCA-GLYOX-BYPASS|GLYCOLYSIS-VARIANTS|TCA|TCA-GLYOX-BYPASS|TCA-VARIANTS
MODELSEED_PATHWAY: null
REFERENCES: null

14. Malate dehydrogenase (menaquinone 8 as acceptor), EC 1.1.99.16
   L-Malate + Menaquinone 8 -> Oxaloacetate + Menaquinol 8  (cytosol)
   Genes: (mqoA [PA3452]) or (mqoB [PA4640])
   Note: PROTEIN_ASSOCIATION: MqoA or MqoB
PROTEIN_CLASS: 1.1.5.4
SOURCE: Opt208964
DGR: 153.23
DGR_ERROR: 4.2
KEGG: null
METACYC: null
BIGG: MDH3
IMO1056: null
KEGG_PATHWAY: null
METACYC_PATHWAY: null
MODELSEED_PATHWAY: null
REFERENCES: null

15. fumarate reductase, EC 1.3.99.1
   Succinate + 2-Demethylmenaquinone 8 <-> Fumarate + 2-Demethylmenaquinol 8  (cytosol)
   Genes: sdhC [PA1581] and sdhD [PA1582] and sdhA [PA1583] and sdhB [PA1584]
   Note: PROTEIN_ASSOCIATION: SdhC and SdhD and SdhA and SdhB
PROTEIN_CLASS: 1.3.5.1
SOURCE: Opt208964
DGR: -31.4
DGR_ERROR: 1.04
KEGG: null
METACYC: null
BIGG: FRD3
IMO1056: null
KEGG_PATHWAY: null
METACYC_PATHWAY: null
MODELSEED_PATHWAY: null
REFERENCES: null

16. succinate dehydrogenase (irreversible), EC 1.3.5.1, 1.3.99.1
   Succinate + Ubiquinone-8 <-> Fumarate + Ubiquinol-8  (cytosol)
   Genes: sdhC [PA1581] and sdhD [PA1582] and sdhA [PA1583] and sdhB [PA1584]
   Note: PROTEIN_ASSOCIATION: SdhC and SdhD and SdhA and SdhB
PROTEIN_CLASS: 1.3.5.1
SOURCE: Opt208964
DGR: -2.44
DGR_ERROR: 2.55
KEGG: null
METACYC: SUCCINATE-DEHYDROGENASE-UBIQUINONE-RXN.c.metaexp.CPD-9956_UBIQUINONE-8
BIGG: SUCD7|SUCDi
IMO1056: null
KEGG_PATHWAY: null
METACYC_PATHWAY: AEROBIC-RESPIRATION|Electron-Transfer|Energy-Metabolism|GLYCOLYSIS-TCA-GLYOX-BYPASS|GLYCOLYSIS-VARIANTS|PWY-3781|PWY-4302|PWY-5464|PWY-561|PWY-5690|PWY-5913|PWY-6728|PWY0-1329|PWY0-1353|Respiration|TCA|TCA-GLYOX-BYPASS|TCA-VARIANTS
MODELSEED_PATHWAY: null
REFERENCES: null

17. Succinyl-CoA:citramalate CoA-transferase, EC 2.8.3.20, 2.8.3.7
   Succinyl-CoA + Itaconate <-> Succinate + Itaconyl-CoA  (cytosol)
   Genes: PA0882
   Note: PROTEIN_ASSOCIATION: PA0882
PROTEIN_CLASS: 2.8.3.7
SOURCE: Curation
DGR: 0
DGR_ERROR: 2
KEGG: R02407
METACYC: RXN-8987.c
BIGG: null
IMO1056: null
KEGG_PATHWAY: C5-Branched dibasic acid metabolism
METACYC_PATHWAY: Itaconate degradation
MODELSEED_PATHWAY: null
REFERENCES: null

18. Succinyl-CoA:citramalate CoA-transferase, EC 2.8.3.7
   Succinyl-CoA + S-Citramalate <-> Succinate + L-Citramalyl-CoA  (cytosol)
   Genes: PA0882
   Note: PROTEIN_ASSOCIATION: PA0882
PROTEIN_CLASS: 2.8.3.7
SOURCE: Curation
DGR: 0
DGR_ERROR: 2
KEGG: R03154
METACYC: 2.8.3.7-RXN.c
BIGG: null
IMO1056: null
KEGG_PATHWAY: C5-Branched dibasic acid metabolism
METACYC_PATHWAY: Itaconate degradation
MODELSEED_PATHWAY: null
REFERENCES: null

19. L-Citramalyl-CoA hydro-lyase, EC 4.2.1.56
   L-Citramalyl-CoA <-> H2O + Itaconyl-CoA  (cytosol)
   Genes: PA0878
   Note: PROTEIN_ASSOCIATION: PA0878
PROTEIN_CLASS: 4.2.1.56
SOURCE: Curation
DGR: 2.36
DGR_ERROR: 0.82
KEGG: R02491
METACYC: ITACONYL-COA-HYDRATASE-RXN.c
BIGG: null
IMO1056: null
KEGG_PATHWAY: C5-Branched dibasic acid metabolism
METACYC_PATHWAY: Itaconate degradation
MODELSEED_PATHWAY: null
REFERENCES: null

20. (3S)-Citramalyl-CoA pyruvate-lyase, EC 4.1.3.24, 4.1.3.25
   L-Citramalyl-CoA -> Pyruvate + Acetyl-CoA  (cytosol)
   Genes: PA0883
   Note: PROTEIN_ASSOCIATION: PA0883
PROTEIN_CLASS: 4.1.3.25
SOURCE: Curation
DGR: 3.17
DGR_ERROR: 0.44
KEGG: R00237
METACYC: CITRAMALYL-COA-LYASE-RXN.c
BIGG: null
IMO1056: null
KEGG_PATHWAY: C5-Branched dibasic acid metabolism
METACYC_PATHWAY: Itaconate degradation
MODELSEED_PATHWAY: null
REFERENCES: null

21. Isocitrate:NADP+ oxidoreductase (decarboxylating), EC 1.1.1.42
   NADPH + H+ + Oxalosuccinate <-> NADP + Isocitrate  (cytosol)
   Genes: icd [PA2623] and idh [PA2624]
   Note: PROTEIN_ASSOCIATION: Icd and Idh
PROTEIN_CLASS: 1.1.1.42
SOURCE: Opt208964
DGR: 6.22
DGR_ERROR: 1.1
KEGG: R01899
METACYC: null
BIGG: IDP2_1|IDP3_1
IMO1056: null
KEGG_PATHWAY: Citrate cycle (TCA cycle)
METACYC_PATHWAY: null
MODELSEED_PATHWAY: Scenario:TCA Cycle/SuccinylCoA to Oxaloacetate;Scenario:TCA Cycle/AcetylCoA and Oxaloacetate to Oxoglutarate;Scenario:TCA Cycle/Oxaloacetate to SuccinylCoA;Scenario:TCA Cycle/AcetylCoA and Oxaloacetate to SuccinylCoA;Scenario:TCA Cycle/AcetylCoA and Oxaloacetate to Oxaloacetate;Scenario:TCA Cycle/Fumarate to Oxaloacetate;Scenario:TCA Cycle/Oxaloacetate to 

22. isocitrate hydro-lyase, EC 4.2.1.3
   H2O + cis-Aconitate <-> Isocitrate  (cytosol)
   Genes: (PA0794) or (acnA [PA1562]) or (acnB [PA1787])
   Note: PROTEIN_ASSOCIATION: PA0794 or AcnA or AcnB
PROTEIN_CLASS: 4.2.1.3
SOURCE: Opt208964
DGR: 0.05
DGR_ERROR: 0.9
KEGG: R01900
METACYC: null
BIGG: ACONTb
IMO1056: null
KEGG_PATHWAY: Citrate cycle (TCA cycle)|Glyoxylate and dicarboxylate metabolism|Carbon fixation pathways in prokaryotes
METACYC_PATHWAY: null
MODELSEED_PATHWAY: Scenario:TCA Cycle/SuccinylCoA to Oxaloacetate;Scenario:TCA Cycle/AcetylCoA and Oxaloacetate to Oxoglutarate;Scenario:TCA Cycle/Fumarate to Oxaloacetate;Scenario:TCA Cycle/Oxaloacetate to Succinate;Scenario:Glyoxylate bypass/AcetylCoA and Oxaloacetate to Succinate and Glyoxy

23. (2S,3R)-3-Hydroxybutane-1,2,3-tricarboxylate hydro-lyase, EC 4.2.1.99
   H2O + cis-2-Methylaconitate <-> Methylisocitrate  (cytosol)
   Genes: acnB [PA1787]
   Note: PROTEIN_ASSOCIATION: AcnB
PROTEIN_CLASS: 4.2.1.99
SOURCE: Opt208964
DGR: 0.91
DGR_ERROR: 1.11
KEGG: R04425
METACYC: 4.2.1.99-RXN.c
BIGG: MICITD|MICITDr|MICITH
IMO1056: null
KEGG_PATHWAY: Propanoate metabolism
METACYC_PATHWAY: CARBOXYLATES-DEG|Degradation|Methyl-Citrate-Cycle|PWY-5747|PWY0-42|Propionate-Degradation
MODELSEED_PATHWAY: Scenario:Methylcitrate cycle/PropanoylCoA to Succinate;Scenario:Methylcitrate cycle/Propanoate to PropanoylCoA
REFERENCES: null

24. Itaconate:CoA ligase (ADP-forming), EC 6.2.1.5
   ATP + CoA + Itaconate -> ADP + Phosphate + Itaconyl-CoA  (cytosol)
   Genes: sucC [PA1588] and sucD [PA1589]
   Note: PROTEIN_ASSOCIATION: SucC and SucD
PROTEIN_CLASS: 6.2.1.5
SOURCE: Curation
DGR: -1.06
DGR_ERROR: 1.21
KEGG: R02404
METACYC: null
BIGG: null
IMO1056: null
KEGG_PATHWAY: C5-Branched dibasic acid metabolism
METACYC_PATHWAY: null
MODELSEED_PATHWAY: null
REFERENCES: null

Genes: icd, idh, PA1252, PA1400, PA5435, PA5436, gltA, PA0883, sucC, sucD, sdhC, sdhD, sdhA, sdhB, fumC2, PA4333, fumC1, mqoA, mqoB, PA0794, acnA, acnB, sucA, sucB, lpdG, lpdV, lpd3, PA0882, PA0878